# beta-Alanine metabolism - Acidovorax sp. FHTAMBA
KEGG pathway acix00410
Organism: Acidovorax sp. FHTAMBA (Prokaryotes > Bacteria > Betaproteobacteria > Acidovorax)
Derived from the reference map by orthology, which does not show that the pathway is active here.
Only part of this genome's gene assignments is listed here.
Class: Metabolism > Metabolism of other amino acids

Reactions:
* L-Aspartate => beta-Alanine. L-Aspartate <=> beta-Alanine + CO2 (R00489, EC 4.1.1.11). Catalysed by aspartate 1-decarboxylase: panD (AAFF19_18430).
